A KEGG organism pathway
Organism: Flavobacteriaceae bacterium 3519-10 (Prokaryotes > Bacteria > Bacteroidota > unclassified Flavobacteriaceae)
Projected from a reference pathway through KEGG orthologs, so not all of it need apply to this organism.

Reaction sequence 1:
1) 5-Phospho-alpha-D-ribose 1-diphosphate + L-Glutamine => 5-Phosphoribosylamine. 5-Phosphoribosylamine + Diphosphate + L-Glutamate <=> L-Glutamine + 5-Phospho-alpha-D-ribose 1-diphosphate + H2O (R01072, EC 2.4.2.14). Catalysed by amidophosphoribosyltransferase: FIC_00795.
2) 5-Phosphoribosylamine => 5'-Phosphoribosylglycinamide. ATP + 5-Phosphoribosylamine + Glycine <=> ADP + Orthophosphate + 5'-Phosphoribosylglycinamide (R04144, EC 6.3.4.13). Catalysed by phosphoribosylamine---glycine ligase: FIC_00555.
3) 5'-Phosphoribosylglycinamide => 5'-Phosphoribosyl-N-formylglycinamide. 10-Formyltetrahydrofolate + 5'-Phosphoribosylglycinamide <=> Tetrahydrofolate + 5'-Phosphoribosyl-N-formylglycinamide (R04325, EC 2.1.2.2). Catalysed by phosphoribosylglycinamide formyltransferase 1: FIC_00553.
4) 5'-Phosphoribosyl-N-formylglycinamide => 2-(Formamido)-N1-(5'-phosphoribosyl)acetamidine. ATP + 5'-Phosphoribosyl-N-formylglycinamide + L-Glutamine + H2O <=> ADP + Orthophosphate + 2-(Formamido)-N1-(5'-phosphoribosyl)acetamidine + L-Glutamate (R04463, EC 6.3.5.3). Catalysed by phosphoribosylformylglycinamidine synthase: FIC_00791.
5) 2-(Formamido)-N1-(5'-phosphoribosyl)acetamidine => Aminoimidazole ribotide. ATP + 2-(Formamido)-N1-(5'-phosphoribosyl)acetamidine <=> ADP + Orthophosphate + Aminoimidazole ribotide (R04208, EC 6.3.3.1). Catalysed by phosphoribosylformylglycinamidine cyclo-ligase: FIC_00552.
6) Aminoimidazole ribotide => 5-Carboxyamino-1-(5-phospho-D-ribosyl)imidazole. ATP + Aminoimidazole ribotide + HCO3- <=> ADP + Orthophosphate + 5-Carboxyamino-1-(5-phospho-D-ribosyl)imidazole (R07404, EC 6.3.4.18). Catalysed by 5-(carboxyamino)imidazole ribonucleotide synthase: FIC_01755.
7) 5-Carboxyamino-1-(5-phospho-D-ribosyl)imidazole <=> 1-(5-Phospho-D-ribosyl)-5-amino-4-imidazolecarboxylate (R07405, EC 5.4.99.18). Catalysed by 5-(carboxyamino)imidazole ribonucleotide mutase: FIC_01753.
8) 1-(5-Phospho-D-ribosyl)-5-amino-4-imidazolecarboxylate <=> 1-(5'-Phosphoribosyl)-5-amino-4-(N-succinocarboxamide)-imidazole. ATP + 1-(5-Phospho-D-ribosyl)-5-amino-4-imidazolecarboxylate + L-Aspartate <=> ADP + Orthophosphate + 1-(5'-Phosphoribosyl)-5-amino-4-(N-succinocarboxamide)-imidazole (R04591, EC 6.3.2.6). Catalysed by phosphoribosylaminoimidazole-succinocarboxamide synthase: FIC_00794.
9) 1-(5'-Phosphoribosyl)-5-amino-4-(N-succinocarboxamide)-imidazole <=> 1-(5'-Phosphoribosyl)-5-amino-4-imidazolecarboxamide. 1-(5'-Phosphoribosyl)-5-amino-4-(N-succinocarboxamide)-imidazole <=> Fumarate + 1-(5'-Phosphoribosyl)-5-amino-4-imidazolecarboxamide (R04559, EC 4.3.2.2). Catalysed by adenylosuccinate lyase: FIC_00789.
10) 1-(5'-Phosphoribosyl)-5-amino-4-imidazolecarboxamide => 1-(5'-Phosphoribosyl)-5-formamido-4-imidazolecarboxamide. 10-Formyltetrahydrofolate + 1-(5'-Phosphoribosyl)-5-amino-4-imidazolecarboxamide <=> Tetrahydrofolate + 1-(5'-Phosphoribosyl)-5-formamido-4-imidazolecarboxamide (R04560, EC 2.1.2.3). Catalysed by phosphoribosylaminoimidazolecarboxamide formyltransferase / IMP cyclohydrolase: FIC_00554.
11) 1-(5'-Phosphoribosyl)-5-formamido-4-imidazolecarboxamide <=> IMP. IMP + H2O <=> 1-(5'-Phosphoribosyl)-5-formamido-4-imidazolecarboxamide (R01127, EC 3.5.4.10). Catalysed by phosphoribosylaminoimidazolecarboxamide formyltransferase / IMP cyclohydrolase: FIC_00554.

Reaction sequence 2:
1) IMP => Xanthosine 5'-phosphate. IMP + NAD+ + H2O <=> Xanthosine 5'-phosphate + NADH + H+ (R01130, EC 1.1.1.205). Catalysed by IMP dehydrogenase: FIC_00394.
2) Xanthosine 5'-phosphate => GMP. ATP + Xanthosine 5'-phosphate + Ammonia <=> AMP + Diphosphate + GMP (R01230, EC 6.3.5.2). Catalysed by GMP synthase (glutamine-hydrolysing): FIC_00556. Alternatively: ATP + Xanthosine 5'-phosphate + L-Glutamine + H2O <=> AMP + Diphosphate + GMP + L-Glutamate (R01231, EC 6.3.5.2). Catalysed by GMP synthase (glutamine-hydrolysing): FIC_00556.
3) GMP <=> GDP. ATP + GMP <=> ADP + GDP (R00332, EC 2.7.4.8). Catalysed by guanylate kinase: FIC_00308.
4) GDP <=> GTP. ATP + GDP <=> ADP + GTP (R00330, EC 2.7.4.6). Catalysed by nucleoside-diphosphate kinase: FIC_01359.

Reaction sequence 3:
1) IMP => N6-(1,2-Dicarboxyethyl)-AMP. GTP + IMP + L-Aspartate <=> GDP + Orthophosphate + N6-(1,2-Dicarboxyethyl)-AMP (R01135, EC 6.3.4.4). Catalysed by adenylosuccinate synthase: FIC_00747.
2) N6-(1,2-Dicarboxyethyl)-AMP => AMP. N6-(1,2-Dicarboxyethyl)-AMP <=> Fumarate + AMP (R01083, EC 4.3.2.2). Catalysed by adenylosuccinate lyase: FIC_00789.
3) AMP <=> ADP. ATP + AMP <=> 2 ADP (R00127, EC 2.7.4.3). Catalysed by adenylate kinase: FIC_00745.
4) ADP <=> ATP. ATP + NDP <=> ADP + Nucleoside triphosphate (R00331, EC 2.7.4.6). Catalysed by nucleoside-diphosphate kinase: FIC_01359.

Reaction sequence 4:
1) ADP => dADP. dADP + Thioredoxin disulfide + H2O <=> Thioredoxin + ADP (R02017, EC 1.17.4.1). Catalysed by ribonucleoside-diphosphate reductase alpha chain: FIC_01609, FIC_01815; ribonucleoside-diphosphate reductase beta chain: FIC_01816.
2) dADP <=> dATP. ATP + dADP <=> ADP + dATP (R01137, EC 2.7.4.6). Catalysed by nucleoside-diphosphate kinase: FIC_01359.
3) New starting compound: GDP => dGDP. dGDP + Thioredoxin disulfide + H2O <=> GDP + Thioredoxin (R02019, EC 1.17.4.1). Catalysed by ribonucleoside-diphosphate reductase alpha chain: FIC_01609, FIC_01815; ribonucleoside-diphosphate reductase beta chain: FIC_01816.
4) dGDP <=> dGTP. ATP + dGDP <=> ADP + dGTP (R01857, EC 2.7.4.6). Catalysed by nucleoside-diphosphate kinase: FIC_01359.
5) New starting compound: CDP => dCDP. dCDP + Thioredoxin disulfide + H2O <=> Thioredoxin + CDP (R02024, EC 1.17.4.1). Catalysed by ribonucleoside-diphosphate reductase alpha chain: FIC_01609, FIC_01815; ribonucleoside-diphosphate reductase beta chain: FIC_01816.
6) dCDP => dCTP. ATP + dCDP <=> ADP + dCTP (R02326, EC 2.7.4.6). Catalysed by nucleoside-diphosphate kinase: FIC_01359.
7) New starting compound: UDP => dUDP. dUDP + Thioredoxin disulfide + H2O <=> Thioredoxin + UDP (R02018, EC 1.17.4.1). Catalysed by ribonucleoside-diphosphate reductase alpha chain: FIC_01609, FIC_01815; ribonucleoside-diphosphate reductase beta chain: FIC_01816.
8) dUDP => dUTP. ATP + dUDP <=> ADP + dUTP (R02331, EC 2.7.4.6). Catalysed by nucleoside-diphosphate kinase: FIC_01359.

Reaction sequence 5 (genes listed for only part of it):
1) GMP => Guanosine. GMP + H2O <=> Guanosine + Orthophosphate (R01227, EC 3.1.3.5). Catalysed by 5'-nucleotidase: FIC_00475; 5'/3'-nucleotidase: FIC_02567.
2) Guanosine <=> Guanine. Guanosine + Orthophosphate <=> Guanine + alpha-D-Ribose 1-phosphate (R02147, EC 2.4.2.1). Catalysed by purine-nucleoside phosphorylase: FIC_00216.
3) Guanine => Xanthine. Reaction R01676. No gene is listed for this step.
4) Xanthine => Urate. Reaction R02103 or R02107. No gene is listed for this step.

Further reactions:
- IMP => Inosine. IMP + H2O <=> Inosine + Orthophosphate (R01126, EC 3.1.3.5). Catalysed by 5'-nucleotidase: FIC_00475; 5'/3'-nucleotidase: FIC_02567.
- AMP => Adenosine. AMP + H2O <=> Adenosine + Orthophosphate (R00183, EC 3.1.3.5). Catalysed by 5'-nucleotidase: FIC_00475; 5'/3'-nucleotidase: FIC_02567.
- Inosine <=> Hypoxanthine. Inosine + Orthophosphate <=> Hypoxanthine + alpha-D-Ribose 1-phosphate (R01863, EC 2.4.2.1). Catalysed by purine-nucleoside phosphorylase: FIC_00216.
- 5-Hydroxyisourate => 5-Hydroxy-2-oxo-4-ureido-2,5-dihydro-1H-imidazole-5-carboxylate. 5-Hydroxyisourate + H2O <=> 5-Hydroxy-2-oxo-4-ureido-2,5-dihydro-1H-imidazole-5-carboxylate (R06601, EC 3.5.2.17). Catalysed by 5-hydroxyisourate hydrolase: FIC_01071.
- D-Ribose 5-phosphate => 5-Phospho-alpha-D-ribose 1-diphosphate. ATP + D-Ribose 5-phosphate <=> AMP + 5-Phospho-alpha-D-ribose 1-diphosphate (R01049, EC 2.7.6.1). Catalysed by ribose-phosphate pyrophosphokinase: FIC_02548.
- 1-(5'-Phosphoribosyl)-5-amino-4-imidazolecarboxamide <=> 5-Amino-4-imidazolecarboxyamide. 1-(5'-Phosphoribosyl)-5-amino-4-imidazolecarboxamide + Diphosphate <=> 5-Amino-4-imidazolecarboxyamide + 5-Phospho-alpha-D-ribose 1-diphosphate (R04378, EC 2.4.2.7). Catalysed by adenine phosphoribosyltransferase: FIC_02411.
- Hypoxanthine => IMP. IMP + Diphosphate <=> Hypoxanthine + 5-Phospho-alpha-D-ribose 1-diphosphate (R01132, EC 2.4.2.8). Catalysed by hypoxanthine phosphoribosyltransferase: FIC_00746.
- Adenine <=> Deoxyadenosine. Deoxyadenosine + Orthophosphate <=> Adenine + 2-Deoxy-D-ribose 1-phosphate (R02557, EC 2.4.2.1). Catalysed by purine-nucleoside phosphorylase: FIC_00216.
- Deoxyadenosine => dAMP. ATP + Deoxyadenosine <=> ADP + dAMP (R02089, EC 2.7.1.76). Catalysed by deoxyadenosine/deoxycytidine kinase: FIC_01532.
- dAMP <=> dADP. ATP + dAMP <=> ADP + dADP (R01547, EC 2.7.4.3). Catalysed by adenylate kinase: FIC_00745.
- dAMP <=> Deoxyadenosine. dAMP + H2O <=> Deoxyadenosine + Orthophosphate (R02088, EC 3.1.3.5). Catalysed by 5'-nucleotidase: FIC_00475; 5'/3'-nucleotidase: FIC_02567.
- Deoxyinosine <=> Hypoxanthine. Deoxyinosine + Orthophosphate <=> Hypoxanthine + 2-Deoxy-D-ribose 1-phosphate (R02748, EC 2.4.2.1). Catalysed by purine-nucleoside phosphorylase: FIC_00216.
- AMP <=> Adenine. AMP + Diphosphate <=> Adenine + 5-Phospho-alpha-D-ribose 1-diphosphate (R00190, EC 2.4.2.7). Catalysed by adenine phosphoribosyltransferase: FIC_02411.
- Adenosine <=> Adenine. Adenosine + Orthophosphate <=> Adenine + alpha-D-Ribose 1-phosphate (R01561, EC 2.4.2.1). Catalysed by purine-nucleoside phosphorylase: FIC_00216.
- Xanthine => Xanthosine 5'-phosphate. Xanthosine 5'-phosphate + Diphosphate <=> Xanthine + 5-Phospho-alpha-D-ribose 1-diphosphate (R02142, EC 2.4.2.8). Catalysed by hypoxanthine phosphoribosyltransferase: FIC_00746.
- Xanthosine 5'-phosphate => Xanthosine. Xanthosine 5'-phosphate + H2O <=> Xanthosine + Orthophosphate (R02719, EC 3.1.3.5). Catalysed by 5'-nucleotidase: FIC_00475; 5'/3'-nucleotidase: FIC_02567.
- Xanthosine <=> Xanthine. Xanthosine + Orthophosphate <=> Xanthine + alpha-D-Ribose 1-phosphate (R02297, EC 2.4.2.1). Catalysed by purine-nucleoside phosphorylase: FIC_00216.
- GMP => IMP. IMP + Ammonia + NADP+ <=> GMP + NADPH + H+ (R01134, EC 1.7.1.7). Catalysed by GMP reductase: FIC_02569.
- Guanine => GMP. GMP + Diphosphate <=> Guanine + 5-Phospho-alpha-D-ribose 1-diphosphate (R01229, EC 2.4.2.8). Catalysed by hypoxanthine phosphoribosyltransferase: FIC_00746.
- dGTP => dGMP. dGTP + H2O <=> dGMP + Diphosphate (R01855, EC 3.6.1.-). Catalysed by XTP/dITP diphosphohydrolase: FIC_01566.
- dGMP <=> Deoxyguanosine. dGMP + H2O <=> Deoxyguanosine + Orthophosphate (R01968, EC 3.1.3.5). Catalysed by 5'-nucleotidase: FIC_00475; 5'/3'-nucleotidase: FIC_02567.
- dGMP <=> dGDP. ATP + dGMP <=> ADP + dGDP (R02090, EC 2.7.4.8). Catalysed by guanylate kinase: FIC_00308.
- N6-Succino-2-amino-2'-deoxyadenylate => dZMP. N6-Succino-2-amino-2'-deoxyadenylate <=> dZMP + Fumarate (R12851, EC 4.3.2.2). Catalysed by adenylosuccinate lyase: FIC_00789.
- dZMP => dZDP. dZMP + ATP <=> dZDP + ADP (R12852, EC 2.7.4.8). Catalysed by guanylate kinase: FIC_00308.
- dZDP => dZTP. dZDP + ATP <=> dZTP + ADP (R12853, EC 2.7.4.6). Catalysed by nucleoside-diphosphate kinase: FIC_01359.
- Deoxyguanosine <=> Guanine. Deoxyguanosine + Orthophosphate <=> Guanine + 2-Deoxy-D-ribose 1-phosphate (R01969, EC 2.4.2.1). Catalysed by purine-nucleoside phosphorylase: FIC_00216.
- dGTP => Deoxyguanosine. dGTP + H2O <=> Deoxyguanosine + Triphosphate (R01856, EC 3.1.5.1). Catalysed by dGTPase: FIC_00990.
- GTP => Guanosine 3'-diphosphate 5'-triphosphate. ATP + GTP <=> AMP + Guanosine 3'-diphosphate 5'-triphosphate (R00429, EC 2.7.6.5). Catalysed by GTP diphosphokinase / guanosine-3',5'-bis(diphosphate) 3'-diphosphatase: FIC_01539.
- Guanosine 3'-diphosphate 5'-triphosphate <=> Guanosine 3',5'-bis(diphosphate). Guanosine 3'-diphosphate 5'-triphosphate + H2O <=> Guanosine 3',5'-bis(diphosphate) + Orthophosphate (R03409, EC 3.6.1.11, 3.6.1.40). Catalysed by exopolyphosphatase / guanosine-5'-triphosphate,3'-diphosphate pyrophosphatase: FIC_02078.
- Guanosine 3',5'-bis(diphosphate) <=> GDP. Guanosine 3',5'-bis(diphosphate) + H2O <=> GDP + Diphosphate (R00336, EC 3.1.7.2). Catalysed by GTP diphosphokinase / guanosine-3',5'-bis(diphosphate) 3'-diphosphatase: FIC_01539; guanosine-3',5'-bis(diphosphate) 3'-pyrophosphohydrolase: FIC_02568.
- IDP <=> ITP. ATP + IDP <=> ADP + ITP (R00722, EC 2.7.4.6). Catalysed by nucleoside-diphosphate kinase: FIC_01359.
- ITP => IMP. ITP + H2O <=> IMP + Diphosphate (R00720, EC 3.6.1.66). Catalysed by XTP/dITP diphosphohydrolase: FIC_01566.
- alpha-D-Ribose 1-phosphate <=> D-Ribose 5-phosphate (R01057, EC 5.4.2.2). Catalysed by phosphoglucomutase: FIC_01434.
- XTP => Xanthosine 5'-phosphate. XTP + H2O <=> Xanthosine 5'-phosphate + Diphosphate (R02720, EC 3.6.1.66). Catalysed by XTP/dITP diphosphohydrolase: FIC_01566.
- dIDP <=> dITP. ATP + dIDP <=> ADP + dITP (R03530, EC 2.7.4.6). Catalysed by nucleoside-diphosphate kinase: FIC_01359.
- dITP => 2'-Deoxyinosine 5'-phosphate. dITP + H2O <=> 2'-Deoxyinosine 5'-phosphate + Diphosphate (R03531, EC 3.6.1.66). Catalysed by XTP/dITP diphosphohydrolase: FIC_01566.
- 3'-AMP => Adenosine. 3'-AMP + H2O <=> Adenosine + Orthophosphate (R01562, EC 3.1.3.6). Catalysed by 5'/3'-nucleotidase: FIC_02567.
- Guanosine 3'-phosphate => Guanosine. Guanosine 3'-phosphate + H2O <=> Guanosine + Orthophosphate (R02148, EC 3.1.3.6). Catalysed by 5'/3'-nucleotidase: FIC_02567.

This pathway is Purine metabolism - Flavobacteriaceae bacterium 3519-10.
KEGG pathway fba00230
Class: Metabolism > Nucleotide metabolism

Modules complete in this genome:
- De novo purine biosynthesis, PRPP + glutamine => IMP (M00048)
- Adenine ribonucleotide biosynthesis, IMP => ADP,ATP (M00049)
- Guanine ribonucleotide biosynthesis, IMP => GDP,GTP (M00050)
- Deoxyribonucleotide biosynthesis, ADP/GDP/CDP/UDP => dATP/dGTP/dCTP/dUTP (M00053)
- PRPP biosynthesis, ribose-5P => PRPP (M00005)
